Degradation of aromatic compounds - Moraxella nasibovis
KEGG pathway mnj01220
Organism: Moraxella nasibovis (Prokaryotes > Bacteria > other Gammaproteobacteria > Moraxella)
Genes are placed on KEGG's reference pathway by orthology. The organism may not use every step.
Class: Pathway map

## Benzoate degradation, benzoate => catechol / methylbenzoate => methylcatechol (module M00551, complete in this genome)
Step 1: Benzoate => (1R,6S)-1,6-Dihydroxycyclohexa-2,4-diene-1-carboxylate. Benzoate + NADH + H+ + Oxygen <=> (1R,6S)-1,6-Dihydroxycyclohexa-2,4-diene-1-carboxylate + NAD+ (R05621, EC 1.14.12.10). Catalysed by benzoate/toluate 1,2-dioxygenase subunit alpha: benA (LU290_09635); benzoate/toluate 1,2-dioxygenase subunit beta: benB (LU290_09630); benzoate/toluate 1,2-dioxygenase reductase component: LU290_09625.
Step 2: (1R,6S)-1,6-Dihydroxycyclohexa-2,4-diene-1-carboxylate => Catechol. (1R,6S)-1,6-Dihydroxycyclohexa-2,4-diene-1-carboxylate + NAD+ <=> Catechol + NADH + CO2 + H+ (R00813, EC 1.3.1.25). Catalysed by dihydroxycyclohexadiene carboxylate dehydrogenase: LU290_09610.
Step 3: New starting compound: Toluate => cis-1,2-Dihydroxy-4-methylcyclohexa-3,5-diene-1-carboxylate. Toluate + Oxygen + NADH + H+ <=> cis-1,2-Dihydroxy-4-methylcyclohexa-3,5-diene-1-carboxylate + NAD+ (R05290, EC 1.14.12.-). Catalysed by benzoate/toluate 1,2-dioxygenase subunit alpha: benA; benzoate/toluate 1,2-dioxygenase subunit beta: benB; benzoate/toluate 1,2-dioxygenase reductase component: LU290_09625.
Step 4: cis-1,2-Dihydroxy-4-methylcyclohexa-3,5-diene-1-carboxylate => 4-Methylcatechol. cis-1,2-Dihydroxy-4-methylcyclohexa-3,5-diene-1-carboxylate + NAD+ <=> 4-Methylcatechol + CO2 + NADH + H+ (R05292, EC 1.3.1.67). Catalysed by dihydroxycyclohexadiene carboxylate dehydrogenase: LU290_09610.
Step 5: New starting compound: o-Toluate => 1,2-Dihydroxy-6-methylcyclohexa-3,5-dienecarboxylate. o-Toluate + Oxygen + NADH + H+ <=> 1,2-Dihydroxy-6-methylcyclohexa-3,5-dienecarboxylate + NAD+ (R05428, EC 1.14.12.-). Catalysed by benzoate/toluate 1,2-dioxygenase subunit alpha: benA; benzoate/toluate 1,2-dioxygenase subunit beta: benB; benzoate/toluate 1,2-dioxygenase reductase component: LU290_09625.
Step 6: 1,2-Dihydroxy-6-methylcyclohexa-3,5-dienecarboxylate => 2,3-Dihydroxytoluene. 1,2-Dihydroxy-6-methylcyclohexa-3,5-dienecarboxylate + NAD+ <=> 2,3-Dihydroxytoluene + NADH + CO2 + H+ (R05314, EC 1.3.1.68). Catalysed by dihydroxycyclohexadiene carboxylate dehydrogenase: LU290_09610.
Step 7: New starting compound: m-Methylbenzoate => 1,6-Dihydroxy-5-methylcyclohexa-2,4-dienecarboxylate. m-Methylbenzoate + NADH + Oxygen + H+ <=> 1,6-Dihydroxy-5-methylcyclohexa-2,4-dienecarboxylate + NAD+ (R05665, EC 1.14.12.-). Catalysed by benzoate/toluate 1,2-dioxygenase subunit alpha: benA; benzoate/toluate 1,2-dioxygenase subunit beta: benB; benzoate/toluate 1,2-dioxygenase reductase component: LU290_09625.
Step 8: 1,6-Dihydroxy-5-methylcyclohexa-2,4-dienecarboxylate => 2,3-Dihydroxytoluene. 1,6-Dihydroxy-5-methylcyclohexa-2,4-dienecarboxylate + NAD+ <=> 2,3-Dihydroxytoluene + CO2 + NADH + H+ (R05309, EC 1.3.1.-). Catalysed by dihydroxycyclohexadiene carboxylate dehydrogenase: LU290_09610.

## Catechol ortho-cleavage, catechol => 3-oxoadipate (module M00568, complete in this genome)
Step 1: Catechol => cis,cis-Muconate. Catechol + Oxygen <=> cis,cis-Muconate (R00817, EC 1.13.11.1). Catalysed by catechol 1,2-dioxygenase: catA (LU290_09640).
Step 2: cis,cis-Muconate <=> (S)-5-Oxo-2,5-dihydrofuran-2-acetate (R06989, EC 5.5.1.1). Catalysed by muconate cycloisomerase: LU290_09650.
Step 3: (S)-5-Oxo-2,5-dihydrofuran-2-acetate <=> 2-Oxo-2,3-dihydrofuran-5-acetate (R06990, EC 5.3.3.4). Catalysed by muconolactone D-isomerase: catC (LU290_09645).
Step 4: 2-Oxo-2,3-dihydrofuran-5-acetate => 3-Oxoadipate. 2-Oxo-2,3-dihydrofuran-5-acetate + H2O <=> 3-Oxoadipate (R02991, EC 3.1.1.24). Catalysed by 3-oxoadipate enol-lactonase: pcaD (LU290_09585).

## Further reactions
- 5-Carboxymethyl-2-hydroxymuconate <=> 5-Carboxy-2-oxohept-3-enedioate (R04379, EC 5.3.3.10). Catalysed by 5-carboxymethyl-2-hydroxymuconate isomerase: LU290_01460.
- 4-Methylcatechol => 3-Methyl-cis,cis-hexadienedioate. 4-Methylcatechol + Oxygen <=> 3-Methyl-cis,cis-hexadienedioate (R05299, EC 1.13.11.1). Catalysed by catechol 1,2-dioxygenase: catA.
- 3-Methyl-cis,cis-hexadienedioate <=> 3-Methylmuconolactone (R09229, EC 5.5.1.1). Catalysed by muconate cycloisomerase: LU290_09650.
- Toluate => cis-1,2-Dihydroxy-4-methylcyclohexa-3,5-diene-1-carboxylate. Toluate + Oxygen + NADPH + H+ <=> cis-1,2-Dihydroxy-4-methylcyclohexa-3,5-diene-1-carboxylate + NADP+ (R05291, EC 1.14.12.-). Catalysed by benzoate/toluate 1,2-dioxygenase subunit alpha: benA; benzoate/toluate 1,2-dioxygenase subunit beta: benB; benzoate/toluate 1,2-dioxygenase reductase component: LU290_09625.
- cis-1,2-Dihydroxy-4-methylcyclohexa-3,5-diene-1-carboxylate => 4-Methylcatechol. cis-1,2-Dihydroxy-4-methylcyclohexa-3,5-diene-1-carboxylate + NADP+ <=> 4-Methylcatechol + CO2 + NADPH + H+ (R05293, EC 1.3.1.67). Catalysed by dihydroxycyclohexadiene carboxylate dehydrogenase: LU290_09610.
- Benzoate => (1R,6S)-1,6-Dihydroxycyclohexa-2,4-diene-1-carboxylate. Benzoate + NADPH + H+ + Oxygen <=> (1R,6S)-1,6-Dihydroxycyclohexa-2,4-diene-1-carboxylate + NADP+ (R05622, EC 1.14.12.10). Catalysed by benzoate/toluate 1,2-dioxygenase subunit alpha: benA; benzoate/toluate 1,2-dioxygenase subunit beta: benB; benzoate/toluate 1,2-dioxygenase reductase component: LU290_09625.
- 1-Hydroxymethylnaphthalene => 1-Naphthaldehyde. 1-Hydroxymethylnaphthalene + NAD+ <=> 1-Naphthaldehyde + NADH + H+ (R06917, EC 1.1.1.1). Catalysed by S-(hydroxymethyl)glutathione dehydrogenase / alcohol dehydrogenase: LU290_00830.
- (2-Naphthyl)methanol => 2-Naphthaldehyde. (2-Naphthyl)methanol + NAD+ <=> 2-Naphthaldehyde + NADH + H+ (R06927, EC 1.1.1.1). Catalysed by S-(hydroxymethyl)glutathione dehydrogenase / alcohol dehydrogenase: LU290_00830.
- 2-Fluorobenzoate => 6-Fluorocyclohexadiene-cis,cis-1,2-diol-1-carboxylate. 2-Fluorobenzoate + NADH + H+ + Oxygen <=> 6-Fluorocyclohexadiene-cis,cis-1,2-diol-1-carboxylate + NAD+ (R08101, EC 1.14.12.10). Catalysed by benzoate/toluate 1,2-dioxygenase subunit alpha: benA; benzoate/toluate 1,2-dioxygenase subunit beta: benB; benzoate/toluate 1,2-dioxygenase reductase component: LU290_09625.
- 3-Fluorobenzoate => 5-Fluorocyclohexadiene-cis,cis-1,2-diol-1-carboxylate. 3-Fluorobenzoate + NADH + H+ + Oxygen <=> 5-Fluorocyclohexadiene-cis,cis-1,2-diol-1-carboxylate + NAD+ (R08109, EC 1.14.12.10). Catalysed by benzoate/toluate 1,2-dioxygenase subunit alpha: benA; benzoate/toluate 1,2-dioxygenase subunit beta: benB; benzoate/toluate 1,2-dioxygenase reductase component: LU290_09625.
- 5-Fluorocyclohexadiene-cis,cis-1,2-diol-1-carboxylate => 4-Fluorocatechol. 5-Fluorocyclohexadiene-cis,cis-1,2-diol-1-carboxylate + NAD+ <=> 4-Fluorocatechol + NADH + CO2 + H+ (R08112, EC 1.3.1.25). Catalysed by dihydroxycyclohexadiene carboxylate dehydrogenase: LU290_09610.
- 4-Fluorobenzoate => 4-Fluorocyclohexadiene-cis,cis-1,2-diol-1-carboxylate. 4-Fluorobenzoate + NADH + H+ + Oxygen <=> 4-Fluorocyclohexadiene-cis,cis-1,2-diol-1-carboxylate + NAD+ (R08110, EC 1.14.12.10). Catalysed by benzoate/toluate 1,2-dioxygenase subunit alpha: benA; benzoate/toluate 1,2-dioxygenase subunit beta: benB; benzoate/toluate 1,2-dioxygenase reductase component: LU290_09625.
- 4-Fluorocyclohexadiene-cis,cis-1,2-diol-1-carboxylate => 4-Fluorocatechol. 4-Fluorocyclohexadiene-cis,cis-1,2-diol-1-carboxylate + NAD+ <=> 4-Fluorocatechol + NADH + CO2 + H+ (R08113, EC 1.3.1.25). Catalysed by dihydroxycyclohexadiene carboxylate dehydrogenase: LU290_09610.

## Modules complete in this genome
- Benzoate degradation, benzoate => catechol / methylbenzoate => methylcatechol (M00551)
- Catechol ortho-cleavage, catechol => 3-oxoadipate (M00568)
